Achromobacter xylosoxidans GCF_003031105.1 (cristalzucsd/Achromobacter_xylosoxidans): Membrane Lipid Metabolism
Organism: Achromobacter xylosoxidans
43 reactions and 41 genes.
The model file names no subsystems; reactions are grouped by the subsystem or pathway that their identifiers have in BiGG, VMH, KEGG or MetaCyc, so a group may be only a fragment of its pathway.

1. Acyl-CoA dehydrogenase (dodecanoyl-CoA), EC 1.3.99.3, 1.3.99.-, 1.3.3.6, 1.3.8.8, 1.3.8.7
   Dodecanoyl-CoA (n-C12:0CoA) + Flavin adenine dinucleotide oxidized <-> Flavin adenine dinucleotide reduced + Trans-Dodec-2-enoyl-CoA  (cytoplasm)
   Genes: G_WP_047992604__46__1 or G_WP_107315596__46__1 or G_WP_026384201__46__1
   Rhea 47298, 47296; KEGG R03857; MetaNetX MNXR95299

2. 3-hydroxyacyl-CoA dehydratase (3-hydroxydodecanoyl-CoA), EC 4.2.1.17, 4.2.1.74
   (S)-3-Hydroxydodecanoyl-CoA <-> H2O + Trans-Dodec-2-enoyl-CoA  (cytoplasm)
   Genes: I6I48_RS06370 or I6I48_RS06375 or I6I48_RS07180 or G_WP_006388863__46__1 or G_WP_107315882__46__1 or G_WP_054444569__46__1 or G_WP_054499050__46__1 or G_WP_107315594__46__1 or G_WP_107315688__46__1 or G_WP_060721619__46__1 or G_WP_054472790__46__1 or G_WP_006385518__46__1
   Rhea 31078, 31075; KEGG R04170; MetaNetX MNXR97890

3. Acyl-CoA dehydrogenase (octanoyl-CoA), EC 1.3.99.3, 1.3.99.-, 1.3.3.6, 1.3.8.8, 1.3.8.7
   Octanoyl-CoA (n-C8:0CoA) + Flavin adenine dinucleotide oxidized <-> Flavin adenine dinucleotide reduced + Trans-Oct-2-enoyl-CoA  (cytoplasm)
   Genes: G_WP_047992604__46__1 or G_WP_107315596__46__1 or G_WP_026384201__46__1
   Rhea 48182, 30945; KEGG R03777; MetaNetX MNXR95304

4. 3-hydroxyacyl-CoA dehydratase (3-hydroxyoctanoyl-CoA), EC 4.2.1.17, 4.2.1.74
   (S)-3-Hydroxyoctanoyl-CoA <-> H2O + Trans-Oct-2-enoyl-CoA  (cytoplasm)
   Genes: I6I48_RS06370 or I6I48_RS06375 or I6I48_RS06375 or I6I48_RS07180 or I6I48_RS07180 or I6I48_RS07180 or G_WP_054444569__46__1 or G_WP_054444569__46__1 or G_WP_107315594__46__1 or G_WP_060721619__46__1 or G_WP_107316422__46__1 or G_WP_054472790__46__1 or G_WP_006385518__46__1
   Rhea 31202, 31200; KEGG R04746; MetaNetX MNXR97888

5. Acyl-CoA dehydrogenase (tetradecanoyl-CoA), EC 1.3.99.3, 1.3.8.9, 1.3.99.-, 1.3.3.6, 1.3.8.8, 1.3.8.7
   Tetradecanoyl-CoA (n-C14:0CoA) + Flavin adenine dinucleotide oxidized <-> Flavin adenine dinucleotide reduced + Trans-Tetradec-2-enoyl-CoA  (cytoplasm)
   Genes: G_WP_047992604__46__1 or G_WP_107315596__46__1 or G_WP_026384201__46__1
   Rhea 28361, 28358; KEGG R03990; MetaNetX MNXR95300

6. 3-hydroxyacyl-CoA dehydratase (3-hydroxytetradecanoyl-CoA), EC 4.2.1.17, 4.2.1.74
   (S)-3-Hydroxytetradecanoyl-CoA <-> H2O + Trans-Tetradec-2-enoyl-CoA  (cytoplasm)
   Rhea 31173, 31171; KEGG R04740; MetaNetX MNXR97891

7. 3-cis-2-trans-enoyl-CoA isomerase, EC 5.3.3.8
   Tetradecenoyl-CoA (n-C14:1CoA) <-> Trans-Tetradec-2-enoyl-CoA  (cytoplasm)
   Genes: G_WP_060721619__46__1
   MetaNetX MNXR96940

8. 3-hydroxyacyl-CoA dehydrogenase (3-oxooctadecanoyl-CoA), peroxisomal, EC 1.1.1.35
   H+ + 3-Oxooctadecanoyl-CoA + Nicotinamide adenine dinucleotide - reduced <-> (S)-3-Hydroxyoctadecanoyl-CoA + Nicotinamide adenine dinucleotide  (cytoplasm)
   Genes: G_WP_020927187__46__1 or G_WP_107316422__46__1 or G_WP_020929086__46__1
   MetaNetX MNXR100549

9. 3-hydroxyacyl-CoA dehydratase (3-hydroxyoctadecanoyl-CoA), EC 4.2.1.134, 4.2.1.17
   (S)-3-Hydroxyoctadecanoyl-CoA <-> Trans-Octadec-2-enoyl-CoA + H2O  (cytoplasm)
   Genes: I6I48_RS06370 or I6I48_RS06375 or I6I48_RS07180 or G_WP_006388863__46__1 or G_WP_107315882__46__1 or G_WP_054444569__46__1 or G_WP_054499050__46__1 or G_WP_107315594__46__1 or G_WP_107315688__46__1 or G_WP_060721619__46__1 or G_WP_054472790__46__1 or G_WP_006385518__46__1
   MetaNetX MNXR97893

10. 3-cis-2-trans-enoyl-CoA isomerase, EC 5.3.3.8
   Octadecenoyl-CoA (n-C18:1CoA) <-> Trans-Octadec-2-enoyl-CoA  (cytoplasm)
   Genes: G_WP_060721619__46__1
   MetaNetX MNXR96942

11. Acyl-CoA dehydrogenase (octadecanoyl-CoA)
   Stearoyl-CoA (n-C18:0CoA) + Flavin adenine dinucleotide oxidized <-> Flavin adenine dinucleotide reduced + Trans-Octadec-2-enoyl-CoA  (cytoplasm)
   Genes: G_WP_076468140__46__1
   Rhea 40846, 47240; MetaNetX MNXR95317

12. 3-cis-2-trans-enoyl-CoA isomerase, EC 5.3.3.8
   Hexadecenoyl-CoA (n-C16:1CoA) <-> Trans-Hexadec-2-enoyl-CoA  (cytoplasm)
   Genes: G_WP_060721619__46__1
   MetaNetX MNXR96941

13. Acyl-CoA dehydrogenase (hexadecanoyl-CoA), EC 1.3.99.3, 1.3.8.9, 1.3.99.-, 1.3.3.6, 1.3.8.8, 1.3.8.7
   Palmitoyl-CoA (n-C16:0CoA) + Flavin adenine dinucleotide oxidized <-> Flavin adenine dinucleotide reduced + Trans-Hexadec-2-enoyl-CoA  (cytoplasm)
   Genes: G_WP_047992604__46__1 or G_WP_107315596__46__1 or G_WP_026384201__46__1
   Rhea 43449, 30748; KEGG R01279; MetaNetX MNXR95301

14. 3-hydroxyacyl-CoA dehydratase (3-hydroxyhexadecanoyl-CoA), EC 4.2.1.17, 4.2.1.74
   (S)-3-Hydroxyhexadecanoyl-CoA <-> H2O + Trans-Hexadec-2-enoyl-CoA  (cytoplasm)
   Genes: G_WP_060721619__46__1
   Rhea 31163, 31166; KEGG R04738; MetaNetX MNXR97892

15. Acetyl-CoA acyltransferase (hexadecanoyl-CoA), (r)
   3-Oxooctadecanoyl-CoA + Coenzyme A <-> Acetyl-CoA + Palmitoyl-CoA (n-C16:0CoA)  (cytoplasm)
   Genes: I6I48_RS27480 or G_WP_107315711__46__1
   Rhea 35282, 35280; MetaNetX MNXR95204

16. Acetyl-CoA carboxylase, EC 6.4.1.2
   Acetyl-CoA + ATP + Bicarbonate -> H+ + ADP + Phosphate + Malonyl CoA  (cytoplasm)
   Genes: (accD and I6I48_RS27770) or accC or G_WP_107316302__46__1
   Rhea 11308, 11311; KEGG R00742; MetaNetX MNXR95219

17. Malonyl-CoA-ACP transacylase, EC 2.3.1.85, 2.3.1.86, 2.3.1.0, 2.3.1.39, 2.3.1.-
   Malonyl CoA + Acyl carrier protein <-> Malonyl-[acyl-carrier protein] + Coenzyme A  (cytoplasm)
   Genes: fabD
   KEGG R01626; MetaNetX MNXR101421

18. Beta-ketoacyl-ACP synthase, EC 2.3.1.180, 2.3.1.85, 2.3.1.86, 2.3.1.179, 2.3.1.-, 2.3.1.41
   H+ + Acetyl-ACP + Malonyl-[acyl-carrier protein] -> Acetoacetyl-ACP + CO2 + Acyl carrier protein  (cytoplasm)
   Genes: G_WP_020924694__46__1
   KEGG R04355; MetaNetX MNXR100912

19. Acetyl-CoA ACP transacylase, EC 2.3.1.180, 2.3.1.85, 2.3.1.86, 2.3.1.179, 2.3.1.-, 2.3.1.38, 2.3.1.41
   Acetyl-CoA + Acyl carrier protein <-> Acetyl-ACP + Coenzyme A  (cytoplasm)
   Genes: G_WP_020924694__46__1 or I6I48_RS11625 or G_WP_024068441__46__1
   KEGG R01624; MetaNetX MNXR95376

20. Malonyl-ACP decarboxylase, EC 4.1.1.87
   H+ + Malonyl-[acyl-carrier protein] -> Acetyl-ACP + CO2  (cytoplasm)
   Genes: G_WP_020924694__46__1
   KEGG R09482; MetaNetX MNXR101327

21. Beta-ketoacyl-ACP synthase (2), EC 2.3.1.180
   H+ + Acetyl-CoA + Malonyl-[acyl-carrier protein] -> Acetoacetyl-ACP + Coenzyme A + CO2  (cytoplasm)
   Genes: I6I48_RS11625
   KEGG R10707; MetaNetX MNXR100913

22. Acetyl-CoA C-acyltransferase (tetradecanoyl-CoA) (r), EC 2.3.1.9, 2.3.1.16, 2.3.1.155
   Acetyl-CoA + Tetradecanoyl-CoA (n-C14:0CoA) <-> 3-Oxohexadecanoyl-CoA + Coenzyme A  (cytoplasm)
   Genes: G_WP_107316321__46__1 or G_WP_020927227__46__1 or G_WP_107315595__46__1 or I6I48_RS24230 or G_WP_054436968__46__1 or G_WP_054497684__46__1 or I6I48_RS27480 or I6I48_RS27500 or bktB or G_WP_107315711__46__1
   Rhea 18163, 18164; KEGG R03991; MetaNetX MNXR95203

23. 3-hydroxyacyl-CoA dehydrogenase (3-oxohexadecanoyl-CoA), EC 1.1.1.35, 1.1.1.211
   3-Oxohexadecanoyl-CoA + H+ + Nicotinamide adenine dinucleotide - reduced <-> Nicotinamide adenine dinucleotide + (S)-3-Hydroxyhexadecanoyl-CoA  (cytoplasm)
   Genes: G_WP_020927187__46__1 or G_WP_107315594__46__1 or G_WP_107315594__46__1 or G_WP_107316422__46__1 or G_WP_020929086__46__1
   Rhea 31161, 31160; KEGG R04737; MetaNetX MNXR100548

24. Acetyl-CoA C-acyltransferase (butanoyl-CoA) (r), EC 2.3.1.9, 2.3.1.16
   Acetyl-CoA + Butanoyl-CoA <-> 3-Oxohexanoyl-CoA + Coenzyme A  (cytoplasm)
   Genes: G_WP_107316321__46__1 or G_WP_020927227__46__1 or G_WP_107315595__46__1 or I6I48_RS24230 or G_WP_054436968__46__1 or G_WP_054497684__46__1 or I6I48_RS27480 or I6I48_RS27500 or bktB or G_WP_107315711__46__1
   Rhea 31114, 31113; KEGG R01177; MetaNetX MNXR95196

25. 3-hydroxyacyl-CoA dehydrogenase (3-oxohexanoyl-CoA), EC 1.1.1.35, 1.1.1.211
   H+ + 3-Oxohexanoyl-CoA + Nicotinamide adenine dinucleotide - reduced <-> Nicotinamide adenine dinucleotide + (S)-3-Hydroxyhexanoyl-CoA  (cytoplasm)
   Genes: G_WP_020927187__46__1 or G_WP_107316422__46__1 or G_WP_020929086__46__1
   Rhea 31145, 31144; KEGG R04748; MetaNetX MNXR100543

26. 3-hydroxyacyl-CoA dehydratase (3-hydroxyhexanoyl-CoA), EC 4.2.1.17, 4.2.1.74
   (S)-3-Hydroxyhexanoyl-CoA <-> Trans-Hex-2-enoyl-CoA + H2O  (cytoplasm)
   Genes: I6I48_RS06370 or I6I48_RS06375 or I6I48_RS06375 or I6I48_RS07180 or I6I48_RS07180 or I6I48_RS07180 or G_WP_054444569__46__1 or G_WP_054444569__46__1 or G_WP_107315594__46__1 or G_WP_060721619__46__1 or G_WP_107316422__46__1 or G_WP_054472790__46__1 or G_WP_006385518__46__1
   Rhea 30548, 30547; KEGG R04749; MetaNetX MNXR97886

27. Acyl-CoA dehydrogenase (hexanoyl-CoA), EC 1.3.99.3
   Hexanoyl-CoA (n-C6:0CoA) + Flavin adenine dinucleotide oxidized <-> Flavin adenine dinucleotide reduced + Trans-Hex-2-enoyl-CoA  (cytoplasm)
   Genes: G_WP_076468140__46__1
   MetaNetX MNXR95303

28. Acetyl-CoA C-acyltransferase (octanoyl-CoA) (r), EC 2.3.1.9, 2.3.1.16
   Acetyl-CoA + Octanoyl-CoA (n-C8:0CoA) <-> 3-Oxodecanoyl-CoA + Coenzyme A  (cytoplasm)
   Genes: G_WP_107316321__46__1 or G_WP_020927227__46__1 or G_WP_107315595__46__1 or I6I48_RS24230 or G_WP_054436968__46__1 or G_WP_054497684__46__1 or I6I48_RS27480 or I6I48_RS27500 or bktB or G_WP_107315711__46__1
   Rhea 31087, 31089; KEGG R03778; MetaNetX MNXR95198

29. 3-hydroxyacyl-CoA dehydrogenase (3-oxodecanoyl-CoA), EC 1.1.1.35, 1.1.1.211
   H+ + 3-Oxodecanoyl-CoA + Nicotinamide adenine dinucleotide - reduced <-> Nicotinamide adenine dinucleotide + (S)-3-Hydroxydecanoyl-CoA  (cytoplasm)
   Genes: G_WP_020927187__46__1 or G_WP_107315594__46__1 or G_WP_107315594__46__1 or G_WP_107316422__46__1 or G_WP_020929086__46__1
   Rhea 31190, 31187; KEGG R04743; MetaNetX MNXR100545

30. 3-hydroxyacyl-CoA dehydratase (3-hydroxydecanoyl-CoA), EC 4.2.1.17, 4.2.1.74
   (S)-3-Hydroxydecanoyl-CoA <-> Trans-Dec-2-enoyl-CoA + H2O  (cytoplasm)
   Rhea 31193, 31191; KEGG R04744; MetaNetX MNXR97889

31. Acyl-CoA dehydrogenase (decanoyl-CoA), EC 1.3.99.3
   Decanoyl-CoA (n-C10:0CoA) + Flavin adenine dinucleotide oxidized <-> Flavin adenine dinucleotide reduced + Trans-Dec-2-enoyl-CoA  (cytoplasm)
   Genes: G_WP_076468140__46__1
   MetaNetX MNXR95298

32. Acetyl-CoA C-acyltransferase (dodecanoyl-CoA) (r), EC 2.3.1.9, 2.3.1.16
   Acetyl-CoA + Dodecanoyl-CoA (n-C12:0CoA) <-> 3-Oxotetradecanoyl-CoA + Coenzyme A  (cytoplasm)
   Genes: G_WP_107316321__46__1 or G_WP_020927227__46__1 or G_WP_107315595__46__1 or I6I48_RS24230 or G_WP_054436968__46__1 or G_WP_054497684__46__1 or I6I48_RS27480 or I6I48_RS27500 or bktB or G_WP_107315711__46__1
   Rhea 31093, 31094; KEGG R03858; MetaNetX MNXR95201

33. 3-hydroxyacyl-CoA dehydrogenase (3-oxotetradecanoyl-CoA), EC 1.1.1.35, 1.1.1.211
   H+ + 3-Oxotetradecanoyl-CoA + Nicotinamide adenine dinucleotide - reduced <-> Nicotinamide adenine dinucleotide + (S)-3-Hydroxytetradecanoyl-CoA  (cytoplasm)
   Genes: G_WP_020927187__46__1 or G_WP_107315594__46__1 or G_WP_107315594__46__1 or G_WP_107316422__46__1 or G_WP_020929086__46__1
   Rhea 31169, 31167; KEGG R04739; MetaNetX MNXR100547

34. Acetyl-CoA:oxalate CoA-transferase
   Acetyl-CoA + Oxalate <-> Acetate + Oxalyl-CoA  (cytoplasm)
   Genes: G_WP_054446291__46__1

35. Acetyl-CoA C-acetyltransferase, EC 2.3.1.9
   2 Acetyl-CoA <-> Acetoacetyl-CoA + Coenzyme A  (cytoplasm)
   Genes: G_WP_107315711__46__1
   Rhea 21038, 21037; KEGG R00238; MetaNetX MNXR95194

36. 3-hydroxyacyl-CoA dehydrogenase (acetoacetyl-CoA), EC 1.1.1.35
   H+ + Acetoacetyl-CoA + Nicotinamide adenine dinucleotide - reduced <-> (S)-3-Hydroxybutanoyl-CoA + Nicotinamide adenine dinucleotide  (cytoplasm)
   Genes: G_WP_020927187__46__1 or G_WP_107316422__46__1 or G_WP_020929086__46__1 or G_WP_107315594__46__1 or I6I48_RS25220 or G_WP_060721619__46__1
   Rhea 30801, 30802; KEGG R01975; MetaNetX MNXR100541

37. 3-hydroxyacyl-CoA dehydratase (3-hydroxybutanoyl-CoA), EC 4.2.1.150, 4.2.1.17, 4.2.1.55
   (S)-3-Hydroxybutanoyl-CoA <-> H2O + Crotonoyl-CoA  (cytoplasm)
   Genes: I6I48_RS06370 or I6I48_RS06375 or I6I48_RS06375 or I6I48_RS07180 or I6I48_RS07180 or I6I48_RS07180 or G_WP_054444569__46__1 or G_WP_054444569__46__1 or G_WP_107315594__46__1 or G_WP_060721619__46__1 or G_WP_107316422__46__1 or G_WP_054472790__46__1 or G_WP_006385518__46__1
   Rhea 26559, 26558; KEGG R03026; MetaNetX MNXR97883

38. Acyl-CoA dehydrogenase (butanoyl-CoA)
   Flavin adenine dinucleotide reduced + Crotonoyl-CoA -> Butanoyl-CoA + Flavin adenine dinucleotide oxidized  (cytoplasm)
   Genes: G_WP_006385295__46__1

39. Acyl-CoA dehydrogenase (butanoyl-CoA), EC 1.3.99.3, 1.3.8.1, 1.3.99.-, 1.3.3.6, 1.3.8.7
   Butanoyl-CoA + Flavin adenine dinucleotide oxidized -> Flavin adenine dinucleotide reduced + Crotonoyl-CoA  (cytoplasm)
   Genes: G_WP_006385295__46__1 or G_WP_053499637__46__1
   Rhea 24006, 30733; KEGG R01175; MetaNetX MNXR95302

40. Acetyl-CoA C-acyltransferase (decanoyl-CoA) (r), EC 2.3.1.9
   Acetyl-CoA + Decanoyl-CoA (n-C10:0CoA) <-> 3-Oxododecanoyl-CoA + Coenzyme A  (cytoplasm)
   Genes: G_WP_107315711__46__1
   MetaNetX MNXR95199

41. 3-hydroxyacyl-CoA dehydrogenase (3-oxododecanoyl-CoA), EC 1.1.1.35, 1.1.1.211
   H+ + 3-Oxododecanoyl-CoA + Nicotinamide adenine dinucleotide - reduced <-> Nicotinamide adenine dinucleotide + (S)-3-Hydroxydodecanoyl-CoA  (cytoplasm)
   Genes: G_WP_020927187__46__1 or G_WP_107315594__46__1 or G_WP_107315594__46__1 or G_WP_107316422__46__1 or G_WP_020929086__46__1
   Rhea 31182, 31181; KEGG R04741; MetaNetX MNXR100546

42. Acetyl-CoA C-acyltransferase (hexanoyl-CoA) (r), EC 2.3.1.9
   Acetyl-CoA + Hexanoyl-CoA (n-C6:0CoA) <-> 3-Oxooctanoyl-CoA + Coenzyme A  (cytoplasm)
   Genes: G_WP_107315711__46__1
   MetaNetX MNXR95197

43. 3-hydroxyacyl-CoA dehydrogenase (3-oxooctanoyl-CoA), EC 1.1.1.35, 1.1.1.211
   H+ + 3-Oxooctanoyl-CoA + Nicotinamide adenine dinucleotide - reduced <-> Nicotinamide adenine dinucleotide + (S)-3-Hydroxyoctanoyl-CoA  (cytoplasm)
   Genes: G_WP_020927187__46__1 or G_WP_107315594__46__1 or G_WP_060721619__46__1 or G_WP_107316422__46__1 or G_WP_020929086__46__1
   Rhea 31196, 31198; KEGG R04745; MetaNetX MNXR100544

Genes: accD, I6I48_RS27770, accC, G_WP_107316302__46__1, G_WP_020924694__46__1, G_WP_020927187__46__1, G_WP_107315594__46__1, G_WP_107316422__46__1, G_WP_020929086__46__1, I6I48_RS06370, I6I48_RS06375, I6I48_RS07180, G_WP_054444569__46__1, G_WP_060721619__46__1, G_WP_054472790__46__1, G_WP_006385518__46__1, I6I48_RS11625, G_WP_024068441__46__1, G_WP_107316321__46__1, G_WP_020927227__46__1, G_WP_107315595__46__1, I6I48_RS24230, G_WP_054436968__46__1, G_WP_054497684__46__1, I6I48_RS27480, I6I48_RS27500, bktB, G_WP_107315711__46__1, G_WP_006388863__46__1, G_WP_107315882__46__1, G_WP_054499050__46__1, G_WP_107315688__46__1, I6I48_RS25220, G_WP_047992604__46__1, G_WP_107315596__46__1, G_WP_026384201__46__1, G_WP_006385295__46__1, G_WP_053499637__46__1, G_WP_054446291__46__1, fabD, G_WP_076468140__46__1